C5-Branched dibasic acid metabolism in an organism or community that the file does not name
Subsystem of model_saz_final (SophiaSantos/DesignOptimizationMicrobialCommunities), a genome-scale metabolic model of an organism or community that the file does not name. It holds 5 reactions and 4 genes.

- H2O + Pyruvate + Acetyl-CoA <-> (R)-2-Methylmalate + CoA in the cytoplasmic. Acetyl-CoA + Pyruvate + H2O <=> (R)-2-Methylmalate + CoA (EC 2.3.1.182), encoded by SULAZ_1488.
- (R)-2-Methylmalate <-> 2-Methylmaleate + H2O in the cytoplasmic. (R)-2-Methylmalate <=> 2-Methylmaleate + H2O (EC 4.2.1.35), no gene assigned.
- 2-Methylmaleate + H2O <-> D-erythro-3-Methylmalate in the cytoplasmic. 2-Methylmaleate + H2O <=> D-erythro-3-Methylmalate (EC 4.2.1.35), no gene assigned.
- D-erythro-3-Methylmalate + NAD+ <-> 2-Oxobutanoate + CO2 + NADH + H+ in the cytoplasmic. D-erythro-3-Methylmalate + NAD+ <=> 2-Oxobutanoate + CO2 + NADH + H+ (EC 1.1.1.85), encoded by leuB.
- 2 Pyruvate -> (S)-2-Acetolactate + CO2 in the cytoplasmic. 2 Pyruvate => (S)-2-Acetolactate + CO2 (EC 2.2.1.6), encoded by ilvB and ilvN.

Genes: leuB, SULAZ_1488, ilvB, ilvN